43771.9 (emmamglass/PATHGENN), a genome-scale metabolic model of Corynebacterium urealyticum: subsystems with one or two reactions
The model file names no subsystems; reactions are grouped by the subsystem or pathway that their identifiers have in BiGG, VMH, KEGG or MetaCyc, so a group may be only a fragment of its pathway.
Gene identifiers with a prefix, such as cur:cu0390, appear to be sequence matches in KEGG and can belong to other species.

D-Alanine metabolism
- L-Alanine ⇌ D-Alanine in the cytosol. ALAR (EC 5.1.1.1), encoded by cur:cu0390 or rrs:RoseRS_2559 or cjk:jk1734.
- 2 D-Alanine + ATP → Ala-Ala + ADP + Phosphate + H+ in the cytosol. ALAALAr (EC 6.3.2.4), encoded by cur:cu0778.

Bisphenol degradation
- NADPH + O2 + 4'-Hydroxyacetophenone → NADP + 4-Hydroxyphenylacetate + H2O in the cytosol. 4-Hydroxyacetophenone Monooxygenase (EC 1.14.13.84), encoded by gom:D7316_04266.
- H2O + 4-Hydroxyphenylacetate ⇌ Acetate + Quinol in the cytosol. aryl-ester hydrolase (EC 3.1.1.-, 3.1.1.2), no gene assigned.

pyruvate fermentation to acetate and lactate I
- Pyruvate + NAD + CoA ⇌ CO2 + NADH + Acetyl-CoA in the cytosol. Pyruvate Dehydrogenase (EC 1.2.1.-, 1.2.1.M10, 1.2.4.1), encoded by mac:MA_1652 or kos:KORDIASMS9_03088 or cur:cu1304 or cur:cu1841.

superpathway of cytosolic glycolysis (plants), pyruvate dehydrogenase and TCA cycle
- 2-Oxoglutarate + NAD + CoA ⇌ NADH + CO2 + Succinyl-CoA in the cytosol. 2-Oxoglutarate dehydrogenase complex (EC 1.2.1.M9, 1.2.4.2, 1.8.1.4), encoded by mac:MA_1652 or kos:KORDIASMS9_03088 or cgl:NCgl1084 or cur:cu1247 or cur:cu1841.

unsaturated, even numbered fatty acid beta-oxidation
- 3-Hydroxybutanoyl-CoA ⇌ H2O + Crotonyl-CoA in the cytosol. Atech2 (EC 4.2.1.119, 4.2.1.17, 4.2.1.55), encoded by dex:HWD60_13890 or mcht:MCHIJ_42380 or cua:CU7111_0549 or cua:CU7111_1534 or mjd:JDM601_4056 or cur:cu1548.

Taurine and hypotaurine metabolism
- Phosphate + Acetyl-CoA ⇌ Acetylphosphate + CoA in the cytosol. Acetyl-Coa:Phosphate Acetyltransferase (EC 2.3.1.8), encoded by cua:CU7111_1677.
- ATP + Acetate ⇌ ADP + Acetylphosphate in the cytosol. Acetate Kinase (Ec:2.7.2.1) (EC 2.7.2.15), encoded by cur:cu1738.

Butirosin and neomycin biosynthesis
- NADPH + FMN + H+ ⇌ NADP + FMNH2 in the cytosol. FMN reductase (EC 1.5.1.-, 1.5.1.29, 1.5.1.38), encoded by cur:cu1545.
- NAD + FMNH2 ⇌ NADH + FMN + H+ in the cytosol. FMNH2:NAD+ oxidoreductase (EC 1.5.1.-, 1.5.1.29, 1.5.1.39), encoded by lje:BUE77_07795.

Geraniol degradation
- (2E)-5-Methylhexa-2,4-dienoyl-CoA + H2O ⇌ 3-Hydroxy-5-methylhex-4-enoyl-CoA in the cytosol. 3-hydroxy-5-methylhex-4-enoyl-CoA hydro-lyase (EC 4.2.1.-, 4.2.1.17), encoded by mcht:MCHIJ_42380 or cua:CU7111_0549 or cua:CU7111_1534 or mjd:JDM601_4056 or cur:cu1548 or cur:cu0178.
- NAD + 3-Hydroxy-5-methylhex-4-enoyl-CoA ⇌ 5-Methyl-3-oxo-4-hexenoyl-CoA + NADH + H+ in the cytosol. 3-hydroxy-5-methylhex-4-enoyl-CoA:NAD+ oxidoreductase (EC 1.1.1.35), encoded by cur:cu0178.

molybdenum cofactor biosynthesis
- Molybdopterin + ATP ⇌ 5'-O-{[({[(5aR,8R,9aR)-2-amino-4-oxo-6-sulfanyl-7-sulfido-3,5,5a,8,9a,10-hexahydro-4H-pyrano[3,2-g]pteridin-8-yl]methoxy}phosphinato)oxy]phosphinato}adenosine + PPi in the cytosol. ATP:molybdopterin adenylyltransferase (EC 2.7.7.75), encoded by dru:Desru_0756 or mtho:MOTHE_c21860.
- Molybdate + 5'-O-{[({[(5aR,8R,9aR)-2-amino-4-oxo-6-sulfanyl-7-sulfido-3,5,5a,8,9a,10-hexahydro-4H-pyrano[3,2-g]pteridin-8-yl]methoxy}phosphinato)oxy]phosphinato}adenosine + H+ ⇌ Mo-molybdopterin + H2O + AMP in the cytosol. Adenylyl-Molybdopterin:Molybdate Molybdate Transferase (Amp-Forming) (EC 2.10.1.1), encoded by cur:cu0552 or cur:cu1619 or diz:CT688_01050 or iva:Isova_2221 or cur:cu0700 or aai:AARI_04680 or lxl:KDY119_02433.

Pentose and glucuronate interconversions
- D-Altronate + NAD ⇌ D-Tagaturonate + NADH + H+ in the cytosol. D-Altronate:NAD+ 3-oxidoreductase (EC 1.1.1.58), encoded by sbu:SpiBuddy_3010.
- Glucose-1-phosphate + UTP ⇌ PPi + UDP-glucose in the cytosol. GALU (EC 2.7.7.9), encoded by cur:cu0551.

enterobacterial common antigen biosynthesis
- Undecaprenylphosphate + UDP-N-acetylglucosamine ⇌ Undecaprenyl diphospho N-acetyl-glucosamine + UMP in the cytosol. Udp-N-Acetyl-D-Glucosamine:Undecaprenyl-Phosphate N-Acetyl-D-Glucosamine Phosphotransferase (EC 2.7.8.33), encoded by cur:cu0708.

Caprolactam degradation
- 2-Oxepanone + H2O → 6-Hydroxyhexanoate + H+ in the cytosol. epsilon-Caprolactone lactonohydrolase (EC 3.1.1.-, 3.1.1.17), encoded by cur:cu1816.

superpathway of seleno-compound metabolism
- O-Acetyl-L-serine + Selenide ⇌ Selenocysteine + Acetate in the cytosol. O3-Acetyl-L-serine acetate-lyase (adding hydrogen sulfide) (EC 2.5.1.47), encoded by cur:cu1592.

Retinol metabolism
- Retinol + NAD ⇌ Retinal + NADH + H+ in the cytosol. Retinol Dehydrogenase (EC 1.1.1.1, 1.1.1.105), encoded by cur:cu1829 or mes:Meso_1317.

Inositol phosphate metabolism
- Inositol 1-phosphate + H2O → L-Inositol + Phosphate in the cytosol. 1D-myo-Inositol 1-phosphate phosphohydrolase (EC 3.1.3.25), encoded by cur:cu1170 or cur:cu0903.
- Inositol 4-phosphate + H2O → Phosphate + L-Inositol in the cytosol. 1D-myo-Inositol 4-phosphate phosphohydrolase (EC 3.1.3.25), encoded by cur:cu1170 or cur:cu0903.

acetyl-CoA fermentation to butanoate II
- 3-Hydroxybutanoyl-CoA + NADP ⇌ NADPH + H+ + Acetoacetyl-CoA in the cytosol. (S)-3-Hydroxybutanoyl-CoA:NADP+ oxidoreductase (EC 1.1.1.157, 1.1.1.36), encoded by cur:cu1346.

Lipoic acid metabolism
- Apoprotein + Octanoyl-ACP ⇌ Protein N6-(octanoyl)lysine + H+ + ACP in the cytosol. octanoyl-[acp]:protein N6-octanoyltransferase (EC 2.3.1.181), encoded by cur:cu1248.

Carbon fixation in photosynthetic organisms
- D-fructose-6-phosphate + Glyceraldehyde3-phosphate ⇌ D-Xylulose5-phosphate + D-Erythrose4-phosphate in the cytosol. Transketolase, Putative (EC 2.2.1.1), encoded by cur:cu0999.
- Glycerone-phosphate + D-Erythrose4-phosphate ⇌ Sedoheptulose 1,7-bisphosphate in the cytosol. Sedoheptulose 1,7-Bisphosphate D-Glyceraldehyde-3-Phosphate-Lyase (EC 4.1.2.-, 4.1.2.13), encoded by cur:cu1785.

methanol oxidation to carbon dioxide
- (1S,2R,3R,4S,5S,6R)-2,3,4,5,6-pentahydroxycyclohexyl 2-{[N-acetyl-S-(hydroxymethyl)-L-cysteinyl]amino}-2-deoxy-alpha-D-glucopyranoside + NAD ⇌ S-Formylmycothiol + NADH + H+ in the cytosol. S-(Hydroxymethyl)Mycothiol:Nad+ Oxidoreductase (EC 1.1.1.306), encoded by bfa:Bfae_21860 or cur:cu1315.

Cyanoamino acid metabolism
- H2O + (R)-Prunasin ⇌ Mandelonitrile + ALPHA-D-GLUCOSE in the cytosol. (R)-Prunasin beta-D-glucohydrolase (EC 3.2.1.118), encoded by mfol:DXT68_14260 or lxy:O159_27230 or cur:cu0008.
- (R)-Prunasin + ALPHA-D-GLUCOSE ⇌ (R)-Amygdalin + H2O in the cytosol. amygdalin beta-glucosidase (EC 3.2.1.117), encoded by mfol:DXT68_14260 or lxy:O159_27230 or cur:cu0008.

Phenylpropanoid biosynthesis
- beta-D-Glucosyl-2-coumarinate + H2O ⇌ 2-Coumarinate + beta-D-Glucose in the cytosol. Beta-D-Glucosyl-2-Coumarinate Glucohydrolase (EC 3.2.1.21), encoded by mfol:DXT68_14260 or lxy:O159_27230 or cur:cu0008.

Dioxin degradation
- SALC + NADH + O2 + 2 H+ → Catechol + H2O + NAD + CO2 in the cytosol. Salicylate Nadh Oxygen Oxidoreductase 1 Hydroxylating Decarboxylating (EC 1.14.13.1), encoded by cur:cu0195.

Polycyclic aromatic hydrocarbon degradation
- 1-Hydroxy-2-naphthoate + NADH + O2 + 2 H+ → 1,2-Naphthalenediol + H2O + NAD + CO2 in the cytosol. 1-Hydroxy-2-Naphthoate,Nadh:Oxygen Oxidoreductase (2-Hydroxylating, Decarboxylating) (EC 1.14.13.1, 1.14.13.135), encoded by cur:cu0195.

Aminoacyl-tRNA biosynthesis
- Glu-tRNA(Gln) + H2O + ATP + L-Glutamine ⇌ Gln-tRNA(Gln) + ADP + Phosphate + L-Glutamate + H+ in the cytosol. Glu-Trna(Gln):L-Glutamine Amido-Ligase(Adp-Forming) (EC 6.3.5.7), encoded by cur:cu0735 or cur:cu0734 or cur:cu0739.
- Asn-tRNA(Asn) + ADP + Phosphate + L-Glutamate + 2 H+ ⇌ Asp-tRNA(Asn) + H2O + ATP + L-Glutamine in the cytosol. Asp-tRNA(Asn):L-glutamine amido-ligase (ADP-forming) (EC 6.3.5.6), encoded by cur:cu0735 or cur:cu0734 or cur:cu0739.

Phosphonate and phosphinate metabolism
- Demethylphosphinothricin + Acetyl-CoA ⇌ N-Adpt + CoA + H+ in the cytosol. acetyl-CoA:demethylphosphinothricin N-acetyltransferase (EC 2.3.1.-, 2.3.1.183), encoded by vct:JV59_32675.

N-Glycan biosynthesis
- H+ + GDP-mannose + Dolichyl phosphate ⇌ Dolichyl phosphate D-mannose + GDP in the cytosol. GDPmannose:dolichyl-phosphate O-beta-D-mannosyltransferase (EC 2.4.1.83), encoded by cur:cu1051.

cyanate degradation
- H+ + H2CO3 ⇌ H2O + CO2 in the cytosol. Carbonic acid hydro-lyase (EC 4.2.1.1), encoded by cur:cu1680 or alg:AQULUS_11450.

Styrene degradation
- Acrylamide + H2O → Acrylate + NH3 in the cytosol. Acrylamidase (EC 3.5.1.4), encoded by cur:cu0133 or lagg:B0E33_10030 or cur:cu1060.

Biosynthesis of ansamycins
- Aminofructose 6-phosphate + ribose-5-phosphate ⇌ Iminoerythrose 4-phosphate + Sedoheptulose7-phosphate in the cytosol. 1-deoxy-1-imino-D-erythrose 4-phosphate synthase (EC 2.2.1.1), encoded by cur:cu0999.

Steroid degradation
- O2 + Cholesterol → Cholestenone + H2O2 in the cytosol. Cholesterol:oxygen oxidoreductase (EC 1.1.3.6), encoded by cur:cu1318.

Primary bile acid biosynthesis
- (25R)-3alpha,7alpha-Dihydroxy-5beta-cholestanoyl-CoA ⇌ (25S)-3alpha,7alpha-Dihydroxy-5beta-cholestanoyl-CoA in the cytosol. 3alpha,7alpha-dihydroxy-5beta-cholestanoyl-CoA 25-epimerase (EC 5.1.99.4), encoded by lmoi:VV02_00100.
- (25R)-3alpha,7alpha,12alpha-Trihydroxy-5beta-cholestan-26-oyl-CoA ⇌ (25S)-3alpha,7alpha,12alpha-Trihydroxy-5beta-cholestan-26-oyl-CoA in the cytosol. 3alpha,7alpha,12alpha-trihydroxy-5beta-cholestan-26-oyl-CoA25-epimerase (EC 5.1.99.4), encoded by lmoi:VV02_00100.

Carbon fixation pathways in prokaryotes
- NADP + Propionyl-CoA ⇌ NADPH + H+ + Acrylyl-CoA in the cytosol. Propanoyl-Coa:Nadp+ 2-Oxidoreductase, Nucleus (EC 1.3.1.-, 1.3.1.84), encoded by cfus:CYFUS_007357.

Ether lipid metabolism
- Plasmenylethanolamine + H2O ⇌ 2-Acyl-1-(1-alkenyl)-sn-glycero-3-phosphate + H+ + Aminoethanol in the cytosol. R07385 (EC 3.1.4.4), encoded by mcg:GL4_0147.

L-lysine biosynthesis I
- Pyruvate + L-Aspartate4-semialdehyde → Dihydrodipicolinate + 2 H2O + H+ in the cytosol. L-Aspartate-4-Semialdehyde Hydro-Lyase (Adding Pyruvate And Cyclizing) (EC 4.2.1.52), no gene assigned.

capsaicin biosynthesis
- Isobutyryl-CoA + 9 NADPH + 8 H+ + 2 Malonyl-acyl-carrierprotein- ⇌ (E)-8-methyl-6-nonenoate + 5 H2O + 9 NADP + CoA + 2 ACP in the cytosol. rxn41088_c, no gene assigned.
- 3 H2O + H+ + Isobutyryl-CoA + 2 Malonyl-acyl-carrierprotein- ⇌ 4 O2 + CoA + 2 ACP + (E)-8-methyl-6-nonenoate in the cytosol. RXN-8926, no gene assigned.

9-decynoate biosynthesis
- Decanoate + ATP + ACP ⇌ PPi + AMP + H+ + Decanoyl-ACP in the cytosol. acyl-[acyl-carrier-protein] synthetase  (n-C10:0) (EC 6.2.1.20), no gene assigned.

Monoterpenoid biosynthesis
- H2O + Geranyldiphosphate ⇌ Fenchyl alcohol + PPi + H+ in the cytosol. Geranyl-Diphosphate Diphosphate-Lyase [Cyclizing, (-)-Endo-Fenchol-Forming] (EC 4.2.3.10), no gene assigned.

poly(ribitol phosphate) wall teichoic acid biosynthesis I (B. subtilis)
- UDP-N-acetyl-D-mannosamine + Undecaprenyl diphospho N-acetyl-glucosamine ⇌ N-Acetyl-beta-D-mannosaminyl-1,4-N-acetyl-D- glucosaminyldiphosphoundecaprenol + UDP in the cytosol. Udp-N-Acetyl-D-Mannosamine:N-Acetyl-Beta-D-Glucosaminyldiphosphoundecaprenol Beta-1,4-N-Acetylmannosaminyltransferase (EC 2.4.1.187), no gene assigned.

rubber biosynthesis
- Isopentenyldiphosphate + Farnesyldiphosphate → trans,trans,cis-Geranylgeranyl diphosphate + PPi + H+ in the cytosol. Farnesyl Diphosphate:Isopentenyl Diphosphate Farnesyl Cistransferase (EC 2.5.1.-), no gene assigned.

mevalonate pathway II (archaea)
- H+ + 5-phosphomevalonate → H2O + CO2 + Isopentenyl phosphate in the cytosol. phosphomevalonate decarboxylase, no gene assigned.

palmitate biosynthesis I (animals and fungi)
- NADPH + H+ + (2E)-Hexadecenoyl-[acp] ⇌ NADP + Palmitoyl-ACP in the cytosol. Trans Hexadecenoyl-[Acp] Reductase (Nadph, B-Specific) (EC 1.3.1.10, 1.3.1.39), no gene assigned.

iron reduction and absorption
- 2 Fe2+ [extracellular] ⇌ 2 Fe2+ [cytosol]. RXN-9458.ce, no gene assigned.

nitrate reduction I (denitrification)
- Nitrite [extracellular] + Nitrate [extracellular] ⇌ Nitrite [cytosol] + Nitrate [cytosol]. Trans-Rxn0-239.Cp, no gene assigned.

L-leucine degradation I
- NAD + CoA + 4MOP ⇌ NADH + CO2 + Isovaleryl-CoA in the cytosol. 2Keto-4Methyl-Pentanoate-Dehydrog-Rxn.M (EC 1.2.1.25), no gene assigned.

4-aminophenol degradation
- H2O + H+ + p-Aminophenol ⇌ NH3 + Quinol in the cytosol. benzene-1,4-diol synthase (EC 3.5.4.-), no gene assigned.

nitrite-dependent anaerobic methane oxidation
- 2 NO ⇌ O2 + N2 in the cytosol. R09996, no gene assigned.